Limonene and pinene degradation in Halomonas elongata (strain ATCC 33173 / DSM 2581 / NBRC 15536 / NCIMB 2198 / 1H9)
Subsystem of Path2Models BMID000000140782, a genome-scale metabolic model of Halomonas elongata (strain ATCC 33173 / DSM 2581 / NBRC 15536 / NCIMB 2198 / 1H9). It holds 3 reactions and 3 genes.
The model assigns no subsystems; reactions are grouped by the KEGG pathway of their KEGG reaction, so a group may be only a fragment of its pathway. Arrows are two-way because the pipeline did not curate directions.

1. Aldehyde:NAD+ oxidoreductase (MNXR4546_i), EC 1.2.1.3
   H2O + perillyl aldehyde + NAD(+) ⇌ 2 H(+) + NADH(2-) + perillate  (intracellular)
   Genes: exaC or amaB
   KEGG R06366

2. trans-2-Methyl-5-isopropylhexa-2,5-dienoyl-CoA hydro-lyase (MNXR4971_i), EC 4.2.1.17
   3-Hydroxy-2,6-dimethyl-5-methylene-heptanoyl-CoA ⇌ trans-2-Methyl-5-isopropylhexa-2,5-dienoyl-CoA + H2O  (intracellular)
   Genes: fadB
   KEGG R06412

3. cis-2-Methyl-5-isopropylhexa-2,5-dienoyl-CoA hydro-lyase (MNXR1023_i), EC 4.2.1.17
   3-Hydroxy-2,6-dimethyl-5-methylene-heptanoyl-CoA ⇌ cis-2-Methyl-5-isopropylhexa-2,5-dienoyl-CoA + H2O  (intracellular)
   Genes: fadB
   KEGG R06411